One subsystem of GCF_964248735.1 (pascalaldo/bigg_models_data), a genome-scale metabolic model of an organism or community that the file does not name: 6 reactions and 6 genes.
The model file names no subsystems; reactions are grouped by the subsystem or pathway that their identifiers have in BiGG, VMH, KEGG or MetaCyc, so a group may be only a fragment of its pathway.

1. Glycerol 3 phosphate dehydrogenase  NAD, EC 1.1.1.8, 1.1.1.94
   Dihydroxyacetone phosphate + H+ + NADH <=> Glycerol 3-phosphate + NAD+  (cytosol)
   Genes: CLOINNGCF_964248735_11490 or CLOINNGCF_964248735_15285 or CLOINNGCF_964248735_20100

2. Phosphatidylglycerol synthase (n-C16:0), EC 2.7.8.5
   CDP-1,2-dihexadecanoylglycerol + Glycerol 3-phosphate => CMP + H+ + Phosphatidylglycerophosphate (dihexadecanoyl, n-C16:0)  (cytosol)
   Genes: CLOINNGCF_964248735_06260

3. Phosphatidylglycerol phosphate phosphatase (n-C16:0), EC 3.1.3.27
   H2O + Phosphatidylglycerophosphate (dihexadecanoyl, n-C16:0) => Phosphatidylglycerol (dihexadecanoyl, n-C16:0) + Phosphate  (cytosol)

4. Cardiolipin synthase (n-C16:0)
   2 Phosphatidylglycerol (dihexadecanoyl, n-C16:0) <=> Cardiolipin (tetrahexadecanoyl, n-C16:0) + Glycerol  (cytosol)
   Genes: CLOINNGCF_964248735_01640

5. CLS
   CDP-1,2-dihexadecanoylglycerol + Phosphatidylglycerol (dihexadecanoyl, n-C16:0) <=> Cardiolipin (tetrahexadecanoyl, n-C16:0) + CMP + H+  (cytosol)

6. Sulfite reductase
   5 H+ + 3 NADH + Sulfite => 3 H2O + Hydrogen sulfide + 3 NAD+  (cytosol)
   Genes: CLOINNGCF_964248735_00435

Subsystem: Glycerophospholipid metabolism